One subsystem of bin_001 (David-Lee86/min-com-choc), a genome-scale metabolic model of an organism or community that the file does not name: 5 reactions and 6 genes.

- α-D-glucose 6-phosphate <=> β-D-fructofuranose 6-phosphate in the cytosol. beta-D-Glucose 6-phosphate ketol-isomerase, encoded by (bin_001_contig9_228973_230463_+) or (bin_001_contig9_227501_228907_+) or (bin_001_contig22_70407_71558_-).
- β-D-fructofuranose 6-phosphate + L-glutamine <=> D-glucosamine 6-phosphate + L-glutamate in the cytosol. D-fructose-6-phosphate amidotransferase, encoded by bin_001_contig8_195897_197720_+.
- D-glucosamine 6-phosphate <=> α-D-glucosamine 1-phosphate in the cytosol. D-Glucosamine 1-phosphate 1,6-phosphomutase, encoded by bin_001_contig9_214413_215777_+.
- acetyl-CoA + α-D-glucosamine 1-phosphate => N-acetyl-α-D-glucosamine 1-phosphate + coenzyme A + H+ in the cytosol. Acetyl-CoA:D-glucosamine-1-phosphate N-acetyltransferase, encoded by bin_001_contig8_194530_195897_+.
- UTP + N-acetyl-α-D-glucosamine 1-phosphate + H+ => UDP-N-acetyl-α-D-glucosamine + diphosphate in the cytosol. UTP:N-acetyl-alpha-D-glucosamine-1-phosphate uridylyltransferase, encoded by bin_001_contig8_194530_195897_+.

Subsystem: UDP-N-acetyl-D-glucosamine biosynthesis I